A KEGG organism pathway
Organism: Cobetia sp. cqz5-12 (Prokaryotes > Bacteria > other Gammaproteobacteria > Cobetia)
Genes are placed on KEGG's reference pathway by orthology. The organism may not use every step.
Only part of this genome's gene assignments is listed here.

[Genes]
ppk1 (F8A90_15590): (GenBank) polyphosphate kinase 1 [K00937; EC 2.7.4.1]
pnp (F8A90_00770): (GenBank) polyribonucleotide nucleotidyltransferase [K00962; EC 2.7.7.8]
pcnB (F8A90_00800): (GenBank) polynucleotide adenylyltransferase PcnB [K00970; EC 2.7.7.19]
F8A90_15435: phosphopyruvate hydratase [K01689; EC 4.2.1.11]
rho (F8A90_15630): transcription termination factor Rho [K03628]
hfq (F8A90_05335): host factor-I protein [K03666]
F8A90_04560: DEAD\/DEAH box helicase [K03732; EC 5.6.2.7]
dnaK (F8A90_00655): molecular chaperone DnaK [K04043]
groL (F8A90_13480): (GenBank) chaperonin GroEL [K04077; EC 5.6.1.7]
F8A90_02335: DEAD\/DEAH box helicase [K05592; EC 5.6.2.7]
F8A90_04395: ribonuclease E [K08300; EC 3.1.26.12]
F8A90_02910: DEAD\/DEAH box helicase [K11927; EC 5.6.2.7]
F8A90_06230: DEAD\/DEAH box helicase [K11927; EC 5.6.2.7]
F8A90_01580: ribonuclease R [K12573; EC 3.1.13.1]
ppk2 (F8A90_13110): (GenBank) polyphosphate kinase 2 [K22468; EC 2.7.4.34]

The pathway described above: RNA degradation - Cobetia sp. cqz5-12
KEGG pathway cobc03018
Class: Genetic Information Processing > Folding, sorting and degradation
